SRR9275428.asm1 (Gibbons-Lab/2021_microbiome_course_data): Polyprenyl Metabolism
Organism: an organism or community that the file does not name
8 reactions and 3 genes.
The model file names no subsystems; reactions are grouped by the subsystem or pathway that their identifiers have in BiGG, VMH, KEGG or MetaCyc, so a group may be only a fragment of its pathway.

1. HMEDS
   2-C-methyl-D-erythritol 2,4-cyclodiphosphate + 2 Reduced ferredoxin -> 2 Oxidized ferredoxin + H2O + Hmbpp c  (cytosol)
   Genes: k141_13_31

2. HMEDR
   2 H+ + Hmbpp c + NADH -> H2O + Isopentenyl diphosphate + NAD+  (cytosol)
   Genes: k141_32_89

3. DCPDPS
   Farnesyl diphosphate + 7 Isopentenyl diphosphate -> (E,E,E,E,E,E,E,Z,Z) Decaprenyl diphosphate + 7 Diphosphate  (cytosol)

4. UDPDPS2
   (E,E,E,E,E,E,E,Z,Z) Decaprenyl diphosphate + Isopentenyl diphosphate + H+ -> Diphosphate + Undecaprenyl diphosphate  (cytosol)
   Genes: k141_13_28

5. Decaprenyl synthase, EC 2.5.1.91
   Farnesyl diphosphate + 7 Isopentenyl diphosphate -> All trans Decaprenyl diphosphate + 7 Diphosphate  (cytosol)
   Genes: k141_13_28

6. Undecaprenyl-diphosphate synthase
   All trans Decaprenyl diphosphate + Isopentenyl diphosphate + H+ -> Diphosphate + Undecaprenyl diphosphate  (cytosol)
   Genes: k141_13_28

7. IPDPUDCT
   Geranylgeranyl diphosphate + 7 Isopentenyl diphosphate + H+ -> 7 Diphosphate + Undecaprenyl diphosphate  (cytosol)
   Genes: k141_13_28

8. 2C-methyl-D-erythritol 2,4 cyclodiphosphate dehydratase
   2-C-methyl-D-erythritol 2,4-cyclodiphosphate + H+ -> 1-hydroxy-2-methyl-2-(E)-butenyl 4-diphosphate + H2O  (cytosol)
   Genes: k141_13_31